One subsystem of 203.100 (emmamglass/PATHGENN), a genome-scale metabolic model of Campylobacter rectus: 43 reactions and 20 genes.
The model file names no subsystems; reactions are grouped by the subsystem or pathway that their identifiers have in BiGG, VMH, KEGG or MetaCyc, so a group may be only a fragment of its pathway.
Identifiers like crx:CRECT_2116 are KEGG genes, often of other species, which seem to stand in for this genome's matching genes.

reaction | equation | compartment | EC | gene rule | PMID
Fatty-Acid Synthase | (R)-3-Hydroxyoctanoyl-[acyl-carrier protein] <-> (2E)-Octenoyl-[acp] + H2O | cytosol | 2.3.1.85, 2.3.1.86, 4.2.1.58 | crx:CRECT_2116 | -
Enoyl-[Acyl-Carrier-Protein] Reductase (Nadph) (N-C8:0) | NADPH + H+ + (2E)-Octenoyl-[acp] <-> NADP + Octanoyl-ACP | cytosol | 1.3.1.10, 1.3.1.39, 2.3.1.85 | crx:CRECT_1755 | -
Fatty-Acyl-Acp Hydrolase (N-C8:0) | Octanoyl-ACP + H2O <-> octanoate + ACP + H+ | cytosol | 3.1.2.-, 3.1.2.14 | cni:Calni_1199 | -
Fatty-Acyl-Acp Hydrolase (N-C10:0) | Decanoyl-ACP + H2O <-> Decanoate + H+ + ACP | cytosol | 3.1.2.-, 3.1.2.14 | cni:Calni_1199 | -
3.1.2.21-RXN | Dodecanoyl-ACP + H2O <-> ddca + H+ + ACP | cytosol | 3.1.2.14, 3.1.2.21 | cni:Calni_1199 | -
3-oxo-hexanoyl-[acyl-carrier protein] synthase | Butyryl-ACP + Malonyl-acyl-carrierprotein- <-> 3-Oxohexanoyl-[acp] + CO2 + ACP | cytosol | 2.3.1.179, 2.3.1.180, 2.3.1.41 | mali:EYF70_05635 or crx:CRECT_1030 or crx:CRECT_1795 or crx:CRECT_1027 or aok:A3BBH6_12050 | -
3-Hydroxyhexanoyl-[Acyl-Carrier Protein] Reductase | NADP + D-3-Hydroxyhexanoyl-[acp] <-> NADPH + 3-Oxohexanoyl-[acp] | cytosol | 1.1.1.100, 2.3.1.85, 2.3.1.86 | pmx:PERMA_1399 or arp:NIES39_L05790 or crx:CRECT_1797 or crx:CRECT_1029 | -
3-oxoacyl-[acyl-carrier-protein] synthase | Myristoyl-ACP + Malonyl-acyl-carrierprotein- <-> 3-oxohexadecanoyl-acp + CO2 + ACP | cytosol | 2.3.1.179, 2.3.1.180, 2.3.1.41 | mali:EYF70_05635 or crx:CRECT_1030 or crx:CRECT_1795 or crx:CRECT_1027 or aok:A3BBH6_12050 | -
(3R)-3-Hydroxypalmitoyl-[acyl-carrier-protein]:NADP+ oxidoreductase | NADP + 2 H+ + R-3-hydroxypalmitoyl-acyl-carrierprotein- <-> NADPH + 3-oxohexadecanoyl-acp | cytosol | 1.1.1.100, 2.3.1.85, 2.3.1.86 | pmx:PERMA_1399 or arp:NIES39_L05790 or crx:CRECT_1797 or crx:CRECT_1029 | -
3-oxo-decanoyl-[acyl-carrier protein] synthase | Octanoyl-ACP + Malonyl-acyl-carrierprotein- <-> 3-oxodecanoyl-acp + CO2 + ACP | cytosol | 2.3.1.179, 2.3.1.180, 2.3.1.41 | mali:EYF70_05635 or crx:CRECT_1030 or crx:CRECT_1795 or crx:CRECT_1027 or aok:A3BBH6_12050 | -
(3R)-3-Hydroxydecanoyl-[acyl-carrier-protein]:NADP+ oxidoreductase | NADP + (R)-3-Hydroxydecanoyl-[acyl-carrier protein] <-> NADPH + H+ + 3-oxodecanoyl-acp | cytosol | 1.1.1.100, 2.3.1.85, 2.3.1.86 | pmx:PERMA_1399 or arp:NIES39_L05790 or crx:CRECT_1797 or crx:CRECT_1029 | -
Beta-Ketoacyl-Acp Synthetase | Dodecanoyl-ACP + Malonyl-acyl-carrierprotein- <-> 3-oxotetradecanoyl-acp + CO2 + ACP | cytosol | 2.3.1.179, 2.3.1.180, 2.3.1.41 | mali:EYF70_05635 or crx:CRECT_1030 or crx:CRECT_1795 or crx:CRECT_1027 or aok:A3BBH6_12050 | -
3-Oxo-Meristoyl-[Acyl-Carrier Protein] Reductase | NADP + HMA <-> NADPH + 3-oxotetradecanoyl-acp | cytosol | 1.1.1.100, 2.3.1.85, 2.3.1.86 | pmx:PERMA_1399 or arp:NIES39_L05790 or crx:CRECT_1797 or crx:CRECT_1029 | -
3-oxo-octanoyl-[acyl-carrier protein] synthase | Hexanoyl-ACP + H+ + Malonyl-acyl-carrierprotein- <-> 3-oxooctanoyl-acp + CO2 + ACP | cytosol | 2.3.1.179, 2.3.1.180, 2.3.1.41 | mali:EYF70_05635 or crx:CRECT_1030 or crx:CRECT_1795 or crx:CRECT_1027 or aok:A3BBH6_12050 | -
(3R)-3-Hydroxyoctanoyl-[acyl-carrier-protein]:NADP+ oxidoreductase | NADP + (R)-3-Hydroxyoctanoyl-[acyl-carrier protein] <-> NADPH + H+ + 3-oxooctanoyl-acp | cytosol | 1.1.1.100, 2.3.1.85, 2.3.1.86 | pmx:PERMA_1399 or arp:NIES39_L05790 or crx:CRECT_1797 or crx:CRECT_1029 | -
Acetoacetyl-[Acyl-Carrier Protein] Synthase | Acetyl-ACP + Malonyl-acyl-carrierprotein- <-> Acetoacetyl-ACP + CO2 + ACP | cytosol | 2.3.1.179, 2.3.1.180, 2.3.1.41 | mali:EYF70_05635 or crx:CRECT_1030 or crx:CRECT_1795 or crx:CRECT_1027 or aok:A3BBH6_12050 | -
(3R)-3-Hydroxybutanoyl-[acyl-carrier protein]:NADP+ oxidoreductase | NADP + (R)-3-Hydroxybutanoyl-[acyl-carrier protein] <-> NADPH + Acetoacetyl-ACP | cytosol | 1.1.1.100, 2.3.1.85, 2.3.1.86 | pmx:PERMA_1399 or arp:NIES39_L05790 or crx:CRECT_1797 or crx:CRECT_1029 | -
3-oxo-dodecanoyl-[acyl-carrier protein] synthase | Decanoyl-ACP + Malonyl-acyl-carrierprotein- <-> 3-oxododecanoyl-acp + CO2 + ACP | cytosol | 2.3.1.179, 2.3.1.180, 2.3.1.41 | mali:EYF70_05635 or crx:CRECT_1030 or crx:CRECT_1795 or crx:CRECT_1027 or aok:A3BBH6_12050 | -
3-Oxo-Dodecanoyl-[Acyl-Carrier Protein] Reductase | NADP + D-3-Hydroxydodecanoyl-[acp] <-> NADPH + 3-oxododecanoyl-acp | cytosol | 1.1.1.100, 2.3.1.85, 2.3.1.86 | pmx:PERMA_1399 or arp:NIES39_L05790 or crx:CRECT_1797 or crx:CRECT_1029 | -
3-Oxoacyl-[Acyl-Carrier-Protein] Synthase Homolog | hexadecanoyl-acp + H+ + Malonyl-acyl-carrierprotein- <-> 3-Oxostearoyl-[acp] + CO2 + ACP | cytosol | 2.3.1.-, 2.3.1.179, 2.3.1.41 | mali:EYF70_05635 or crx:CRECT_1030 or crx:CRECT_1795 or crx:CRECT_1027 or aok:A3BBH6_12050 | -
FabD | Malonyl-CoA + H+ + ACP <-> CoA + Malonyl-acyl-carrierprotein- | cytosol | 2.3.1.39, 2.3.1.85, 2.3.1.86 | crx:CRECT_1982 | -
Trans Oct-2-Enoyl-[Acp] Reductase | NAD + Octanoyl-ACP <-> NADH + H+ + (2E)-Octenoyl-[acp] | cytosol | 1.3.1.9, 2.3.1.86 | crx:CRECT_1755 | -
Fatty-Acid Synthase | D-3-Hydroxyhexanoyl-[acp] <-> (2E)-Hexenoyl-[acp] + H2O | cytosol | 2.3.1.85, 2.3.1.86, 4.2.1.58 | crx:CRECT_2116 | -
Enoyl-[Acyl-Carrier-Protein] Reductase (Nadph) (N-C6:0) | NADPH + H+ + (2E)-Hexenoyl-[acp] <-> NADP + Hexanoyl-ACP | cytosol | 1.3.1.10, 1.3.1.39, 2.3.1.85 | crx:CRECT_1755 | -
Trans Hex-2-Enoyl-[Acp]-Reductase | NAD + Hexanoyl-ACP <-> NADH + H+ + (2E)-Hexenoyl-[acp] | cytosol | 1.3.1.9, 2.3.1.86 | crx:CRECT_1755 | -
Fatty-Acid Synthase | (R)-3-Hydroxydecanoyl-[acyl-carrier protein] <-> (2E)-Decenoyl-[acp] + H2O + H+ | cytosol | 2.3.1.85, 2.3.1.86, 4.2.1.58 | crx:CRECT_2116 | -
2enoyl-acp reductase (c10:0) | NAD + Decanoyl-ACP <-> NADH + 2 H+ + (2E)-Decenoyl-[acp] | cytosol | 1.3.1.9, 2.3.1.86 | crx:CRECT_1755 | -
Enoyl-[Acyl-Carrier-Protein] Reductase (Nadph) (N-C10:0) | NADPH + 2 H+ + (2E)-Decenoyl-[acp] <-> NADP + Decanoyl-ACP | cytosol | 1.3.1.10, 2.3.1.85 | crx:CRECT_1755 | -
Crotonoyl-[Acyl-Carrier-Protein] Hydratase | (R)-3-Hydroxybutanoyl-[acyl-carrier protein] <-> But-2-enoyl-[acyl-carrier protein] + H2O | cytosol | 4.2.1.58 | crx:CRECT_2116 | -
2enoyl-acp reductase (c4:0) | NAD + Butyryl-ACP <-> NADH + 2 H+ + But-2-enoyl-[acyl-carrier protein] | cytosol | 1.3.1.9, 2.3.1.86 | crx:CRECT_1755 | -
Enoyl-[Acyl-Carrier-Protein] Reductase (Nadph) (N-C4:0) | NADPH + 2 H+ + But-2-enoyl-[acyl-carrier protein] <-> NADP + Butyryl-ACP | cytosol | 1.3.1.10 | crx:CRECT_1755 | -
Fatty-Acid Synthase | D-3-Hydroxydodecanoyl-[acp] <-> (2E)-Dodecenoyl-[acp] + H2O | cytosol | 2.3.1.85, 2.3.1.86, 4.2.1.58 | crx:CRECT_2116 | -
Trans Dodec-2-Enoyl-[Acp] Reductase | NAD + Dodecanoyl-ACP <-> NADH + 2 H+ + (2E)-Dodecenoyl-[acp] | cytosol | 1.3.1.9, 2.3.1.86 | crx:CRECT_1755 | -
Enoyl-[Acyl-Carrier-Protein] Reductase (Nadph) (N-C12:0) | NADPH + 2 H+ + (2E)-Dodecenoyl-[acp] <-> NADP + Dodecanoyl-ACP | cytosol | 1.3.1.10, 1.3.1.39, 2.3.1.85 | crx:CRECT_1755 | -
Fatty-Acid Synthase | HMA <-> (2E)-Tetradecenoyl-[acp] + H2O | cytosol | 2.3.1.85, 2.3.1.86, 4.2.1.59 | crx:CRECT_2116 | -
C-acyltransferase(decarboxylating, oxoacyl- and enoyl-reducing) | NAD + Myristoyl-ACP <-> NADH + 2 H+ + (2E)-Tetradecenoyl-[acp] | cytosol | 1.3.1.9, 2.3.1.86 | crx:CRECT_1755 | -
C-acyltransferase(decarboxylating, oxoacyl- and enoyl-reducing and | NADP + Myristoyl-ACP <-> NADPH + 2 H+ + (2E)-Tetradecenoyl-[acp] | cytosol | 1.3.1.10, 2.3.1.85 | crx:CRECT_1755 | -
Fatty-Acid Synthase | R-3-hydroxypalmitoyl-acyl-carrierprotein- + 2 H+ <-> (2E)-Hexadecenoyl-[acp] + H2O | cytosol | 2.3.1.85, 2.3.1.86, 4.2.1.61 | crx:CRECT_2116 | -
Hexadecanoyl-[Acyl-Carrier Protein:Malonyl-Coa | NADPH + H+ + (2E)-Hexadecenoyl-[acp] <-> NADP + hexadecanoyl-acp | cytosol | 1.3.1.10, 2.3.1.85 | crx:CRECT_1755 | -
2enoyl-acp reductase (c16:0) | NAD + hexadecanoyl-acp <-> NADH + H+ + (2E)-Hexadecenoyl-[acp] | cytosol | 1.3.1.9, 2.3.1.86 | crx:CRECT_1755 | -
[Acyl-Carrier-Protein] Acetyltransferase | CoA + H+ + hexadecanoyl-acp -> Palmitoyl-CoA + ACP | cytosol | - | - | -
ACCOACr | ATP + Acetyl-CoA + H2CO3 -> ADP + Phosphate + H+ + Malonyl-CoA | cytosol | 6.4.1.2 | crx:CRECT_1794 or crx:CRECT_0245 or crx:CRECT_1973 or crx:CRECT_0244 | -
Acyl-Coenzyme A Ligase | Palmitate + ATP + CoA -> Palmitoyl-CoA + PPi + AMP + H+ | cytosol | 6.2.1.3 | avc:NCTC10951_00712 or crx:CRECT_2246 or tjr:TherJR_2695 | -

Genes: cni:Calni_1199, mali:EYF70_05635, crx:CRECT_1030, crx:CRECT_1795, crx:CRECT_1027, aok:A3BBH6_12050, crx:CRECT_2116, crx:CRECT_1982, pmx:PERMA_1399, arp:NIES39_L05790, crx:CRECT_1797, crx:CRECT_1029, crx:CRECT_1794, crx:CRECT_0245, crx:CRECT_1973, crx:CRECT_0244, avc:NCTC10951_00712, crx:CRECT_2246, tjr:TherJR_2695, crx:CRECT_1755

Subsystem: Fatty acid biosynthesis